One subsystem of Model Exported from COBRA Toolbox (emilpaulitz/PCM), a genome-scale metabolic model of an organism or community that the file does not name: 12 reactions and 5 genes.

1. hydrogen-peroxide:hydrogen-peroxide oxidoreductase, EC 1.11.1.21, 1.11.1.6
   2 Hydrogen peroxide + 0.447201 prot_standard -> 2 H2O, water + O2, oxygen  (chloroplast)
   Rhea 20309, 20310; KEGG R00009; MetaNetX MNXR96455
   Note: Imported from aragem model, gpr from Uniprot

2. acetyl-CoA:oxaloacetate C-acetyltransferase (thioester-hydrolysing), EC 2.3.3.1, 2.3.3.3, 2.3.3.5, 2.3.3.16
   H2O, water + [FA0705] CoA 2:0 [Acetyl coenzyme A] + Oxaloacetate + 0.447201 prot_standard -> H+, proton + Citrate + CoA  (chloroplast)
   Rhea 16845, 16846; KEGG R00351; MetaNetX MNXR190844

3. L-glutamate:ferredoxin oxidoreductase (transaminating), EC 1.4.7.1
   alpha-Ketoglutarate, 2-Oxoglutarate + Glutamine + 2 H+, proton + 2 Reduced ferredoxin + 0.30047 prot_G00603 -> 2 Glutamate + 2 Oxidized ferredoxin  (chloroplast)
   Genes: ATN13_2G40270
   KEGG R00021; MetaNetX MNXR100245

4. L-glutamate:ferredoxin oxidoreductase (transaminating), EC 1.4.7.1
   alpha-Ketoglutarate, 2-Oxoglutarate + Glutamine + 2 H+, proton + 2 Reduced ferredoxin + 0.298901 prot_G01294 -> 2 Glutamate + 2 Oxidized ferredoxin  (chloroplast)
   Genes: ATN13_5G13020
   KEGG R00021; MetaNetX MNXR100245

5. L-glutamate:ferredoxin oxidoreductase (transaminating), EC 1.4.7.1
   alpha-Ketoglutarate, 2-Oxoglutarate + Glutamine + 2 H+, proton + 2 Reduced ferredoxin + 0.409501 prot_G01546 -> 2 Glutamate + 2 Oxidized ferredoxin  (chloroplast)
   Genes: ATN13_5G52560
   KEGG R00021; MetaNetX MNXR100245

6. citrate hydro-lyase (cis-aconitate-forming), EC 4.2.1.3
   Citrate + 4.73255 prot_G00634 -> H2O, water + cis-Aconitate  (chloroplast)
   Genes: ATN13_2G13780
   Rhea 10228, 10229; KEGG R01325; MetaNetX MNXR154367

7. 10-formyltetrahydrofolate amidohydrolase, EC 3.5.1.10
   H2O, water + 10-Formyltetrahydrofolate + 0.447201 prot_standard -> Formate + H+, proton + 5,6,7,8-Tetrahydrofolate  (chloroplast)
   Rhea 19833, 19834; KEGG R00944; MetaNetX MNXR191095
   Note: Evidence and GPR from Uniprot or BRENDA

8. citrate hydro-lyase (cis-aconitate-forming) (reversible), EC 4.2.1.3
   H2O, water + cis-Aconitate + 4.82356 prot_G00634 -> Citrate  (chloroplast)
   Genes: ATN13_2G13780
   Rhea 10228, 10229; KEGG R01325; MetaNetX MNXR154367

9. isocitrate hydro-lyase (cis-aconitate-forming) (reversible), EC 4.2.1.3
   H2O, water + cis-Aconitate + 4.82356 prot_G00634 -> Isocitrate  (chloroplast)
   Genes: ATN13_2G13780
   KEGG R01900; MetaNetX MNXR191427

10. isocitrate hydro-lyase (cis-aconitate-forming), EC 4.2.1.3
   Isocitrate + 22.8023 prot_G00634 -> H2O, water + cis-Aconitate  (chloroplast)
   Genes: ATN13_2G13780
   KEGG R01900; MetaNetX MNXR191427

11. D-glycerate:NAD+ 2-oxidoreductase, EC 1.1.1.26, 1.1.1.29, 1.1.1.81
   NADH + Hydroxypyruvate + 0.447201 prot_standard -> Glycerate + NAD+  (chloroplast)
   Rhea 17905, 17906; KEGG R01388; MetaNetX MNXR100325
   Note: Imported from aragem model, gpr from Uniprot

12. D-glycerate:NADP+ 2-oxidoreductase, EC 1.1.1.79, 1.1.1.81
   NADPH + Hydroxypyruvate + 0.161457 prot_F4I907 -> NADP+ + Glycerate  (chloroplast)
   Genes: At1g17650
   Rhea 18657, 18658; KEGG R01392; MetaNetX MNXR100336
   Note: Imported from aragem model, gpr from Uniprot

Subsystem: Glyoxylate and dicarboxylate metabolism